One subsystem of iEco1339_MG1655 (laurashub/BMI206IndividualProject), a genome-scale metabolic model of Escherichia coli str. K-12 substr. MG1655: 4 reactions and 4 genes.

1. glyoxalate carboligase, EC 4.1.1.47
   2 Glyoxylate + H+ -> 2-Hydroxy-3-oxopropanoate + CO2  (cytosol)
   Genes: gcl [b0507]

2. glycerate kinase, EC 2.7.1.31
   ATP + (R)-Glycerate -> 3-Phospho-D-glycerate + ADP + H+  (cytosol)
   Genes: glxK [b0514]

3. Glycolate dehydrogenase (NAD)
   Glyoxylate + H+ + NADH -> Glycolate + NAD+  (cytosol)
   Genes: (ghrB [b3553]) or (ghrA [b1033])

4. Glycolate dehydrogenase (NADP), EC 1.1.1.26
   Glyoxylate + H+ + NADPH -> Glycolate + NADP+  (cytosol)
   Genes: (ghrA [b1033]) or (ghrB [b3553])

Genes: gcl, glxK, ghrB, ghrA

Subsystem: Glyoxylate Metabolism